1737424.61 (emmamglass/ProbioticsAndWomensHealth): Terpenoid backbone biosynthesis
Organism: Blautia massiliensis (ex Durand et al. 2017)
12 reactions and 14 genes.
The model file names no subsystems; reactions are grouped by the subsystem or pathway that their identifiers have in BiGG, VMH, KEGG or MetaCyc, so a group may be only a fragment of its pathway.
Gene identifiers with a prefix, such as rum:CK1_19340, appear to be sequence matches in KEGG and can belong to other species.

- 2-C-methyl-D-erythritol2-4-cyclodiphosphate + CMP → 2-phospho-4--cytidine5-diphospho-2-C-methyl-D-erythritol in the cytosol. 2-C-methyl-D-erythritol 2,4-cyclodiphosphate synthase (EC 4.6.1.12), encoded by rum:CK1_19340.
- 4--cytidine5-diphospho-2-C-methyl-D-erythritol + ATP ⇌ ADP + H+ + 2-phospho-4--cytidine5-diphospho-2-C-methyl-D-erythritol in the cytosol. Cdp-Me Kinase (EC 2.7.1.148), encoded by rum:CK1_13270.
- 2 H+ + 2-C-methyl-D-erythritol2-4-cyclodiphosphate + 2 Reducedferredoxin ⇌ 1-Hydroxy-2-methyl-2-butenyl 4-diphosphate + H2O + 2 Oxidizedferredoxin in the cytosol. (E)-4-hydroxy-3-methylbut-2-en-1-yl-diphosphate:oxidized ferredoxin (EC 1.17.7.1), encoded by rum:CK1_00490.
- NADH + H+ + 1-Hydroxy-2-methyl-2-butenyl 4-diphosphate → H2O + NAD + DMAPP in the cytosol. (E)-4-hydroxy-3-methylbut-2-en-1-yl diphosphate reductase (EC 1.17.1.2), encoded by blab:EYS05_15055 or piv:NCTC13079_00754 or sth:STH1670.
- Isopentenyldiphosphate ⇌ DMAPP in the cytosol. Isopentenylpyrophosphate Isomerase (EC 5.3.3.2), encoded by lgc:A9176_01770 or gaa:HX109_01590.
- Isopentenyldiphosphate + DMAPP → PPi + H+ + Geranyldiphosphate in the cytosol. (2E,6E)-farnesyl diphosphate synthetase (EC 2.5.1.1), encoded by rum:CK1_01950.
- Geranyldiphosphate + Isopentenyldiphosphate → PPi + H+ + Farnesyldiphosphate in the cytosol. (2E,6E)-farnesyl diphosphate synthase (EC 2.5.1.10), encoded by rum:CK1_01950.
- 4 Isopentenyldiphosphate + Farnesyldiphosphate → all-trans-Heptaprenyl diphosphate + 4 PPi + 4 H+ in the cytosol. Heppp Synthase (EC 2.5.1.30), encoded by sth:STH903 or rum:CK1_24210.
- Isopentenyldiphosphate + Farnesyldiphosphate → Geranylgeranyl diphosphate + PPi + H+ in the cytosol. Trans,Trans-Farnesyl-Diphosphate:Isopentenyl-Diphosphate Farnesyltranstransferase (EC 2.5.1.29), encoded by rum:CK1_01950.
- NADPH + H+ + 1-Hydroxy-2-methyl-2-butenyl 4-diphosphate → H2O + NADP + Isopentenyldiphosphate in the cytosol. (E)-4-hydroxy-3-methylbut-2-en-1-yl diphosphate reductase (EC 1.17.1.2), encoded by blab:EYS05_15055 or piv:NCTC13079_00754 or sth:STH1670.
- trans,trans,cis-Geranylgeranyl diphosphate + 7 Isopentenyldiphosphate → 7 PPi + 7 H+ + Bactoprenyl diphosphate in the cytosol. Di-Trans,Poly-Cis-Decaprenyl-Diphosphate:Isopentenyl-Diphosphate (EC 2.5.1.31), encoded by rum:CK1_31100.
- 2-C-methyl-D-erythritol4-phosphate + NADP ⇌ NADPH + H+ + 1-deoxy-D-xylulose5-phosphate in the cytosol. 1-Deoxy-D-xylulose-5-phosphate isomeroreductase (EC 1.1.1.267), encoded by psim:KR76_10670 or rum:CK1_31080.

Genes: sth:STH903, rum:CK1_24210, lgc:A9176_01770, gaa:HX109_01590, rum:CK1_19340, rum:CK1_31100, rum:CK1_00490, psim:KR76_10670, rum:CK1_31080, blab:EYS05_15055, piv:NCTC13079_00754, sth:STH1670, rum:CK1_13270, rum:CK1_01950